Phycisphaera-mikurensis (paromita98/RECONSTRUCTION-OF-GENOME-SCALE-METABOLIC-MODEL): aerobic respiration III (alternative oxidase pathway)
Organism: Phycisphaera mikurensis
9 reactions and 3 genes.

1. quinone reductase (rxn05747_c0), EC 1.6.5.2
   H+ + NADH + Menaquinone 7 → NAD + mql7  (cytosol)

2. NADH:ubiquinone oxidoreductase (rxn06108_c0), EC 1.6.5.9
   H+ + NADH + Q → NAD + QH2  (cytosol)
   Genes: NC_017080_1_1968003_1969277

3. fumarate reductase (rxn08527_c0), EC 1.3.5.1
   Fumarate + Menaquinol 8 → Succinate + Menaquinone 8  (cytosol)
   Genes: NC_017080_1_1790169_1789537 or NC_017080_1_2702126_2700492

4. fumarate reductase complex (i.e. FRD, involved in anaerobic respiration, repressed in aerobic respiration) (rxn09272_c0), EC 1.3.5.1
   Succinate + Ubiquinone-8 → Fumarate + Ubiquinol-8  (cytosol)
   Genes: NC_017080_1_1790169_1789537 or NC_017080_1_2702126_2700492

5. fumarate reductase (rxn08528_c0), EC 1.3.5.1
   Fumarate + 2-Demethylmenaquinol 8 → Succinate + 2-Demethylmenaquinone 8  (cytosol)
   Genes: NC_017080_1_1790169_1789537 or NC_017080_1_2702126_2700492

6. Succinic dehydrogenase (rxn09417_c0), EC 1.3.5.1
   Succinate + Ubiquinone-6 → Fumarate + Ubiquinol-6  (cytosol)
   Genes: NC_017080_1_1790169_1789537 or NC_017080_1_2702126_2700492

7. succinate dehydrogenase (menaquinol 7:0 proton) (rxn13706_c0), EC 1.3.5.1
   Fumarate [cytosol] + mql7 [extracellular space] ⇌ Succinate [cytosol] + Menaquinone 7 [extracellular space]
   Genes: NC_017080_1_1790169_1789537 or NC_017080_1_2702126_2700492

8. succinate dehydrogenase (methylmenaquinol 7: 0proton) (rxn13707_c0), EC 1.3.5.1
   Fumarate [cytosol] + methymenaquinol 7 [extracellular space] → Succinate [cytosol] + methylmenaquinone 7 [extracellular space]
   Genes: NC_017080_1_1790169_1789537 or NC_017080_1_2702126_2700492

9. quinone reductase (rxn08976_c0), EC 1.6.5.2
   H+ + NADH + 2-Demethylmenaquinone 8 → NAD + 2-Demethylmenaquinol 8  (cytosol)